One subsystem of Lactobacillus iners LEAF 2062A-h1 (Tjmoutinho/Lactobacillus), a genome-scale metabolic model of Lactobacillus iners: 9 reactions and 7 genes.
The model file names no subsystems; reactions are grouped by the subsystem or pathway that their identifiers have in BiGG, VMH, KEGG or MetaCyc, so a group may be only a fragment of its pathway.

1. ATP:(R)-mevalonate 5-phosphotransferase, EC 2.7.1.36
   ATP + Mevalonic acid ⇌ ADP + H+ + 5-phosphomevalonate  (cytosol)
   Genes: 879303_._3_._peg_._1102

2. ATP:(R)-5-phosphomevalonate phosphotransferase, EC 2.7.4.2
   ATP + H+ + 5-phosphomevalonate ⇌ ADP + 5-diphosphomevalonate  (cytosol)
   Genes: 879303_._3_._peg_._1100

3. ATP:(R)-5-diphosphomevalonate carboxy-lyase (adding ATP; isopentenyl-diphosphate-forming), EC 4.1.1.33
   ATP + 5-diphosphomevalonate → ADP + Phosphate + CO2 + Isopentenyldiphosphate  (cytosol)
   Genes: 879303_._3_._peg_._1101

4. Isopentenyl-diphosphate delta3-delta2-isomerase, EC 5.3.3.2
   Isopentenyldiphosphate ⇌ DMAPP  (cytosol)
   Genes: 879303_._3_._peg_._1099

5. Dimethylallyl-diphosphate:isopentenyl-diphosphate, EC 2.5.1.1
   Isopentenyldiphosphate + DMAPP → PPi + H+ + Geranyldiphosphate  (cytosol)
   Genes: 879303_._3_._peg_._505

6. Geranyl-diphosphate:isopentenyl-diphosphate geranyltrans-transferase, EC 2.5.1.10
   Isopentenyldiphosphate + Geranyldiphosphate → PPi + H+ + Farnesyldiphosphate  (cytosol)
   Genes: 879303_._3_._peg_._505 or 879303_._3_._peg_._505

7. Undecaprenyl diphosphate synthase, EC 2.5.1.31
   8 Isopentenyldiphosphate + Farnesyldiphosphate ⇌ 8 PPi + 8 H+ + Bactoprenyl diphosphate  (cytosol)
   Genes: 879303_._3_._peg_._484

8. (2E,6E)-farnesyl-diphosphate:isopentenyl-diphosphate farnesyltranstransferase (adding 3 isopentenyl units), EC 2.5.1.83
   3 Isopentenyldiphosphate + Farnesyldiphosphate → 3 PPi + 3 H+ + all-trans-Hexaprenyl diphosphate  (cytosol)

9. (R)-Mevalonate:NAD+ oxidoreductase (CoA-acetylating), EC 1.1.1.88
   2 NAD + CoA + Mevalonic acid ⇌ 2 NADH + 2 H+ + HMG-CoA  (cytosol)
   Genes: 879303_._3_._peg_._1235

Subsystem: Terpenoid backbone biosynthesis